Path2Models BMID000000140305: D-Glutamine and D-glutamate metabolism
Organism: Prochlorococcus marinus (strain MIT 9312)
6 reactions and 5 genes.
The model assigns no subsystems; reactions are grouped by the KEGG pathway of their KEGG reaction, so a group may be only a fragment of its pathway. Arrows are two-way because the pipeline did not curate directions.

1. UDP-N-acetylmuramoyl-L-alanine:D-glutamate ligase(ADP-forming) (MNXR5205_i), EC 6.3.2.9
   H(+) + ADP + phosphate + UDP-N-acetylmuramoyl-L-alanyl-D-glutamate(4-) ⇌ UDP-N-acetylmuramoyl-L-alaninate(3-) + ATP + D-glutamate  (intracellular)
   Genes: PMT9312_1461
   KEGG R02783

2. glutamate racemase (MNXR31606_i), EC 5.1.1.3
   L-glutamate ⇌ D-glutamate  (intracellular)
   Genes: PMT9312_0617
   KEGG R00260

3. UDP-N-acetylmuramate:L-alanine ligase (ADP-forming) (MNXR55986_i), EC 6.3.2.8
   H(+) + UDP-N-acetylmuramoyl-L-alaninate(3-) + ADP + phosphate ⇌ ATP + L-alanine zwitterion + UDP-N-acetyl-alpha-D-muramate  (intracellular)
   Genes: PMT9312_0022
   KEGG R03193

4. L-Glutamine amidohydrolase (MNXR32746_i), EC 1.4.1.13, 1.4.7.1, 3.5.1.2, 3.5.1.38, 4.3.3.6, 6.3.5.4, 6.3.5.5
   H2O + L-glutamine zwitterion ⇌ NH4(+) + L-glutamate  (intracellular)
   Genes: PMT9312_0880
   KEGG R00256

5. L-glutamate:NAD+ oxidoreductase (deaminating) (MNXR32818_i), EC 1.4.1.2, 1.4.1.3, 1.4.1.4
   H2O + NAD(+) + L-glutamate ⇌ H(+) + NADH(2-) + NH4(+) + 2-oxoglutarate  (intracellular)
   Genes: PMT9312_0674
   KEGG R00243

6. L-Glutamate:NADP+ oxidoreductase (deaminating) (MNXR33333_i), EC 1.4.1.13, 1.4.1.2, 1.4.1.3, 1.4.1.4
   H2O + NADP(+) + L-glutamate ⇌ H(+) + NH4(+) + 2-oxoglutarate + NADPH  (intracellular)
   Genes: PMT9312_0674
   KEGG R00248

Genes: PMT9312_0022, PMT9312_1461, PMT9312_0617, PMT9312_0880, PMT9312_0674